Escherichia_47 (cgj-tang/MAMBO_MCMC_run): Tyrosine metabolism
Organism: Escherichia coli IHE3034
3 reactions and 8 genes.
The model file names no subsystems; reactions are grouped by the subsystem or pathway that their identifiers have in BiGG, VMH, KEGG or MetaCyc, so a group may be only a fragment of its pathway.

reaction | equation | compartment | EC | gene rule | PMID
L tyrosine carboxy lyase tyramine forming | H+ + L-Tyrosine => CO2 + Tyramine | cytosol_0 | 4.1.1.25, 4.1.1.28 | fig|714962.3.peg.4465 | -
3 4 Dihydroxy L phenylalanine carboxy lyase | H+ + L-Dopa <=> CO2 + Dopamine | cytosol_0 | 4.1.1.25, 4.1.1.28 | fig|714962.3.peg.4465 | -
3,4-Dihydroxyphenylethyleneglycol:NAD+ oxidoreductase | NAD + 3,4-Dihydroxyphenylethyleneglycol <=> NADH + H+ + 3,4-Dihydroxymandelaldehyde | cytosol_0 | 1.1.1.1 | (fig|714962.3.peg.329) or (fig|714962.3.peg.698) or (fig|714962.3.peg.4379) or (fig|714962.3.peg.1418) or (fig|714962.3.peg.4816) or (fig|714962.3.peg.4073) or (fig|714962.3.peg.1668) | -

Genes: fig|714962.3.peg.4465, fig|714962.3.peg.329, fig|714962.3.peg.698, fig|714962.3.peg.4379, fig|714962.3.peg.1418, fig|714962.3.peg.4816, fig|714962.3.peg.4073, fig|714962.3.peg.1668